Cardiolipin Biosynthesis CL(18:4(6Z,9Z,12Z,15Z)/20:5(5Z,8Z,11Z,14Z,17Z)/18:4(6Z,9Z,12Z,15Z)/18:2(9Z,12Z)) (SMP0220333)

Organism: Homo sapiens
Category: Metabolite Pathway / Metabolic

Description
Cardiolipin (CL) is an important component of the inner mitochondrial membrane where it constitutes about 20% of the total lipid composition. It is essential for the optimal function of numerous enzymes that are involved in mitochondrial energy metabolism (Wikipedia). Cardiolipin biosynthesis occurs mainly in the mitochondria, but there also exists an alternative synthesis route for CDP-diacylglycerol that takes place in the endoplasmic reticulum. This second route may supplement this pathway. All membrane-localized enzymes are coloured dark green in the image. First, dihydroxyacetone phosphate (or glycerone phosphate) from glycolysis is used by the cytosolic enzyme glycerol-3-phosphate dehydrogenase [NAD(+)] to synthesize sn-glycerol 3-phosphate. Second, the mitochondrial outer membrane enzyme glycerol-3-phosphate acyltransferase esterifies an acyl-group to the sn-1 position of sn-glycerol 3-phosphate to form 1-acyl-sn-glycerol 3-phosphate (lysophosphatidic acid or LPA). Third, the enzyme 1-acyl-sn-glycerol-3-phosphate acyltransferase converts LPA into phosphatidic acid (PA or 1,2-diacyl-sn-glycerol 3-phosphate) by esterifying an acyl-group to the sn-2 position of the glycerol backbone. PA is then transferred to the inner mitochondrial membrane to continue cardiolipin synthesis. Fourth, magnesium-dependent phosphatidate cytidylyltransferase catalyzes the conversion of PA into CDP-diacylglycerol. Fifth, CDP-diacylglycerol--glycerol-3-phosphate 3-phosphatidyltransferase synthesizes phosphatidylglycerophosphate (PGP). Sixth, phosphatidylglycerophosphatase and protein-tyrosine phosphatase dephosphorylates PGP to form phosphatidylglycerol (PG). Last, cardiolipin synthase catalyzes the synthesis of cardiolipin by transferring a phosphatidyl group from a second CDP-diacylglycerol to PG. It requires a divalent metal cation cofactor.

Reactions among these elements
1. Dihydroxyacetone phosphate + NADH => Glycerol 3-phosphate + NAD; enzyme: Glycerol-3-phosphate dehydrogenase [NAD(+)], cytoplasmic (GPD1)
2. Stearidonoyl-CoA + Glycerol 3-phosphate => Coenzyme A + LysoPA(18:4(6Z,9Z,12Z,15Z)/0:0); enzyme: Glycerol-3-phosphate acyltransferase (GPAM)
3. LysoPA(18:4(6Z,9Z,12Z,15Z)/0:0) + Eicosapentaenoyl-CoA => Coenzyme A + PA(18:4(6Z,9Z,12Z,15Z)/20:5(5Z,8Z,11Z,14Z,17Z)); enzyme: 1-Acyl-sn-glycerol-3-phosphate acyltransferase epsilon

Proteins
Glycerol-3-phosphate dehydrogenase [NAD(+)], cytoplasmic (GPD1, P21695); 1-Acyl-sn-glycerol-3-phosphate acyltransferase epsilon (AGPAT5, Q9NUQ2); Phosphatidate cytidylyltransferase 2 (CDS2, O95674); CDP-diacylglycerol--glycerol-3-phosphate 3-phosphatidyltransferase, mitochondrial (PGS1, Q32NB8); Phosphatidylglycerophosphatase and protein-tyrosine phosphatase 1 (PTPMT1, Q8WUK0); Cardiolipin synthase (CRLS1, Q9UJA2); Glycerol-3-phosphate acyltransferase

Genes in the diagram
GPAM

Metabolites
Coenzyme A; Cytidine monophosphate; Cytidine triphosphate; Dihydroxyacetone phosphate; Eicosapentaenoyl-CoA; Glycerol 3-phosphate; Hydrogen Ion; LysoPA(18:4(6Z,9Z,12Z,15Z)/0:0); NAD; NADH; PA(18:4(6Z,9Z,12Z,15Z)/20:5(5Z,8Z,11Z,14Z,17Z)); PG(16:0/16:0); Phosphate; Pyrophosphate; Stearidonoyl-CoA; Water

References
PMID 16678169, PMID 21173190, PMID 22409430, PMID 16460752, PMID 24549054, PMID 7772607, PMID 14702039, PMID 17974005